One subsystem of iAF1260 (vmspereira/MEWpy), a genome-scale metabolic model of Escherichia coli str. K-12 substr. MG1655: 68 reactions and 47 genes.

reaction | equation | compartment | EC | gene rule | PMID
ADP D glycero D manno heptose epimerase | ADP D glycero D manno heptose → ADP L glycero D manno heptose | cytosol | 5.1.3.20 | rfaD [b3619] | -
enterobacterial common antigen transferase flippase cytoplasm to p | Undecaprenyl diphospho N acetylglucosamine N acetylmannosaminuronate N acetamido 4 6 dideoxy D galactose [cytosol] → Undecaprenyl diphospho N acetylglucosamine N acetylmannosaminuronate N acetamido 4 6 dideoxy D galactose [periplasm] | several | - | wzxE [b3792] | -
enterobacterial common antigen polymerase p | Undecaprenyl diphospho N acetylglucosamine N acetylmannosaminuronate N acetamido 4 6 dideoxy D galactose + enterobacterial common antigen x3 undecaprenyl diphosphate → enterobacterial common antigen x4 undecaprenyl diphosphate + Undecaprenyl diphosphate + H | periplasm | - | wzzE [b3785] and wzyE [b3793] | -
enterobacterial common antigen x4 O antigen ligase p | enterobacterial common antigen x4 undecaprenyl diphosphate + core oligosaccharide lipid A → Undecaprenyl diphosphate + enterobacterial common antigen x4 core oligosaccharide lipid A + H | periplasm | - | waaL [b3622] | -
enterobacterial common antigen x4 core oligosaccharide lipid A transport p to extracellular | enterobacterial common antigen x4 core oligosaccharide lipid A [periplasm] → enterobacterial common antigen x4 core oligosaccharide lipid A [extracellular space] | several | - | - | -
enterobacterial common antigen polymerase p | 2 Undecaprenyl diphospho N acetylglucosamine N acetylmannosaminuronate N acetamido 4 6 dideoxy D galactose → Undecaprenyl diphosphate + enterobacterial common antigen x2 undecaprenyl diphosphate + H | periplasm | - | wzzE [b3785] and wzyE [b3793] | -
enterobacterial common antigen polymerase p | Undecaprenyl diphospho N acetylglucosamine N acetylmannosaminuronate N acetamido 4 6 dideoxy D galactose + enterobacterial common antigen x2 undecaprenyl diphosphate → Undecaprenyl diphosphate + enterobacterial common antigen x3 undecaprenyl diphosphate + H | periplasm | - | wzzE [b3785] and wzyE [b3793] | -
UDP glucuronate C 4 decarboxylase | UDP D glucuronate + NAD+ → UDP 4 keto pyranose + Nicotinamide adenine dinucleotide reduced + CO2 | cytosol | 1.1.1.305 | arnA [b2255] | -
UDP 4 ketopentoseUDP 4 amino 4 deoxy L arabinose aminotransferase | L Glutamate + UDP 4 keto pyranose ⇌ uridine 5 diphospho beta 4 deoxy 4 amino L arabinose + 2 Oxoglutarate | cytosol | 2.6.1.87 | arnB [b2253] | -
UDP L Ara4N formyltransferase | 10 Formyltetrahydrofolate + uridine 5 diphospho beta 4 deoxy 4 amino L arabinose → H + uridine 5 diphospho beta 4 deoxy 4 formamido L arabinose + 5 6 7 8 Tetrahydrofolate | cytosol | 2.1.2.13 | arnA [b2255] | -
undecaprenyl phosphate L Ara4FN transferase | uridine 5 diphospho beta 4 deoxy 4 formamido L arabinose + Undecaprenyl phosphate → undecaprenyl phosphate 4 amino 4 formyl L arabinose + UDP | cytosol | - | arnC [b2254] | -
undecaprenyl phosphate L Ara4FN formylase | H2O + undecaprenyl phosphate 4 amino 4 formyl L arabinose → Formate + undecaprenyl phosphate 4 amino 4 deoxy L arabinose | cytosol | - | - | -
transport cytoplasm to p | undecaprenyl phosphate 4 amino 4 deoxy L arabinose [cytosol] → undecaprenyl phosphate 4 amino 4 deoxy L arabinose [periplasm] | several | - | - | -
4 amino 4 deoxy L arabinotransferase LPS lipid A modification pic face of membrane | core oligosaccharide lipid A + undecaprenyl phosphate 4 amino 4 deoxy L arabinose → 4 Amino 4 deoxy L arabinose modified core oligosaccharide lipid A + Undecaprenyl phosphate | periplasm | - | arnT [b2257] | -
arabinose modified core oligosaccharide lipid A transport via vector p to extracellular | 4 Amino 4 deoxy L arabinose modified core oligosaccharide lipid A [periplasm] → 4 Amino 4 deoxy L arabinose modified core oligosaccharide lipid A [extracellular space] | several | - | - | -
undecaprenyl phosphate transport cytoplasm to p | Undecaprenyl phosphate [periplasm] → Undecaprenyl phosphate [cytosol] | several | - | - | -
3 deoxy D manno octulosonic acid 8 phosphate synthase | D Arabinose 5 phosphate + H2O + Phosphoenolpyruvate → 3 Deoxy D manno octulosonate 8 phosphate + Phosphate | cytosol | 4.1.2.16 | kdsA [b1215] | -
3 deoxy manno octulosonate 8 phosphatase | H2O + 3 Deoxy D manno octulosonate 8 phosphate → 3 Deoxy D manno 2 octulosonate + Phosphate | cytosol | 3.1.3.45 | kdsC [b3198] | -
3 deoxy manno octulosonate cytidylyltransferase | CTP + 3 Deoxy D manno 2 octulosonate → Diphosphate + CMP 3 deoxy D manno octulosonate | cytosol | 2.7.7.38 | kdsB [b0918] | -
3 deoxy D manno octulosonic acid transferase | CMP 3 deoxy D manno octulosonate + 2 3 2 3 Tetrakis beta hydroxymyristoyl D glucosaminyl 1 6 beta D glucosamine 1 4 bisphosphate → H + KDO lipid IV A + CMP | cytosol | 2.4.99.12 | waaA [b3633] | -
3 deoxy D manno octulosonic acid transferase | CMP 3 deoxy D manno octulosonate + KDO lipid IV A → H + CMP + KDO 2 lipid IV A | cytosol | 2.4.99.13 | waaA [b3633] | -
Endotoxin Synthesis palmitoleoyl ACP | cis hexadec 9 enoyl acyl carrier protein n C161 + KDO 2 lipid IV A → KDO 2 lipid IV A with palmitoleoyl + acyl carrier protein | cytosol | - | lpxP [b2378] | -
UDP N acetylglucosamine acyltransferase | R 3 Hydroxytetradecanoyl acyl carrier protein + UDP N acetyl D glucosamine ⇌ UDP 3 O 3 hydroxytetradecanoyl N acetylglucosamine + acyl carrier protein | cytosol | 2.3.1.129 | lpxA [b0181] and acpP [b1094] | -
UDP 3 O acetylglucosamine deacetylase | UDP 3 O 3 hydroxytetradecanoyl N acetylglucosamine + H2O → Acetate + UDP 3 O 3 hydroxytetradecanoyl D glucosamine | cytosol | 3.5.1.108 | lpxC [b0096] | -
UDP 3 O 3 hydroxymyristoyl glucosamine acyltransferase | R 3 Hydroxytetradecanoyl acyl carrier protein + UDP 3 O 3 hydroxytetradecanoyl D glucosamine → H + UDP 2 3 bis 3 hydroxytetradecanoyl glucosamine + acyl carrier protein | cytosol | 2.3.1.191 | lpxD [b0179] | -
Lipid A disaccaride synthase | UDP 2 3 bis 3 hydroxytetradecanoyl glucosamine + 2 3 Bis 3 hydroxytetradecanoyl beta D glucosaminyl 1 phosphate → H + Lipid A Disaccharide + UDP | cytosol | 2.4.1.182 | lpxB [b0182] | -
Tetraacyldisaccharide 4 kinase | ATP + Lipid A Disaccharide → H + 2 3 2 3 Tetrakis beta hydroxymyristoyl D glucosaminyl 1 6 beta D glucosamine 1 4 bisphosphate + ADP | cytosol | 2.7.1.130 | lpxK [b0915] | -
UDP sugar hydrolase | H2O + UDP 2 3 bis 3 hydroxytetradecanoyl glucosamine → 2 H + UMP + 2 3 Bis 3 hydroxytetradecanoyl beta D glucosaminyl 1 phosphate | cytosol | 3.6.1.54 | lpxH [b0524] | -
Endotoxin Synthesis myristoyl transferase | Myristoyl ACP n C140ACP + KDO 2 lipid IV A with palmitoleoyl → cold adapted KDO 2 lipid A + acyl carrier protein | cytosol | - | lpxM [b1855] | -
lipid cold A transport via ABC system p | ATP [cytosol] + cold adapted KDO 2 lipid A [cytosol] + H2O [cytosol] → H [cytosol] + cold adapted KDO 2 lipid A [periplasm] + Phosphate [cytosol] + ADP [cytosol] | several | - | msbA [b0914] | -
cold lipid A transport via vector p to extracellular | cold adapted KDO 2 lipid A [periplasm] → cold adapted KDO 2 lipid A [extracellular space] | several | - | - | -
Endotoxin Synthesis lauroyl transferase | KDO 2 lipid IV A + Dodecanoyl ACP n C120ACP → KDO 2 lipid IV A with laurate + acyl carrier protein | cytosol | 2.3.1.241 | lpxL [b1054] | -
Endotoxin Synthesis myristoyl transferase | Myristoyl ACP n C140ACP + KDO 2 lipid IV A with laurate → KDO 2 lipid A + acyl carrier protein | cytosol | 2.3.1.243 | lpxM [b1855] | -
heptosyltransferase I LPS core synthesis | KDO 2 lipid A + ADP L glycero D manno heptose → H + heptosyl kdo2 lipidA + ADP | cytosol | 2.4 | waaC [b3621] | -
heptosyltransferase II LPS core synthesis | ADP L glycero D manno heptose + heptosyl kdo2 lipidA → heptosyl heptosyl kdo2 lipidA + H + ADP | cytosol | 2 | waaF [b3620] | -
LPS heptose kinase I LPS core synthesis | heptosyl heptosyl kdo2 lipidA + ATP → H + phospho heptosyl heptosyl kdo2 lipidA + ADP | cytosol | - | waaP [b3630] | -
heptosyltransferase III LPS core synthesis | phospho heptosyl heptosyl kdo2 lipidA + ADP L glycero D manno heptose → heptosyl phospho heptosyl heptosyl kdo2 lipidA + H + ADP | cytosol | - | waaQ [b3632] | -
LPS heptose kinase II LPS core synthesis | heptosyl phospho heptosyl heptosyl kdo2 lipidA + ATP → H + phospho heptosyl phospho heptosyl heptosyl kdo2 lipidA + ADP | cytosol | - | waaY [b3625] | -
3 deoxy D manno octulosonic acid transferase III LPS core biosynthesis | CMP 3 deoxy D manno octulosonate + phospho heptosyl phospho heptosyl heptosyl kdo2 lipidA → kdo phospho heptosyl phospho heptosyl heptosyl kdo2 lipidA + H + CMP | cytosol | - | waaZ [b3624] | -
rhamnosyltransferase I LPS core biosynthesis | kdo phospho heptosyl phospho heptosyl heptosyl kdo2 lipidA + dTDP L rhamnose → dTDP + H + inner core oligosaccharide lipid A E coli | cytosol | - | waaS [b3629] | -
glucosyltransferase I LPS core synthesis | UDPglucose + inner core oligosaccharide lipid A E coli → H + glucosyl inner core oligosaccharide lipid A + UDP | cytosol | - | waaG [b3631] | -
galactosyltransferase I LPS core synthesis | glucosyl inner core oligosaccharide lipid A + UDPglucose → H + galactosyl glucosyl inner core oligosaccharide lipid A + UDP | cytosol | - | waaB [b3628] | -
glucosyltransferase II LPS core synthesis | UDPglucose + galactosyl glucosyl inner core oligosaccharide lipid A → H + glucosyl galactosyl glucosyl inner core oligosaccharide lipid A + UDP | cytosol | - | waaO [b3627] | -
glucosyltransferase III LPS core synthesis | UDPglucose + glucosyl galactosyl glucosyl inner core oligosaccharide lipid A → glucosyl glucosyl galactosyl glucosyl inner core oligosaccharide lipid A + H + UDP | cytosol | - | waaJ [b3626] | -
heptosyltransferase IV LPS core synthesis | glucosyl glucosyl galactosyl glucosyl inner core oligosaccharide lipid A + ADP L glycero D manno heptose → H + core oligosaccharide lipid A + ADP | cytosol | 2.4.1.56 | waaU [b3623] | -
core oligosaccharide lipid A transport via ABC system p | ATP [cytosol] + H2O [cytosol] + core oligosaccharide lipid A [cytosol] → H [cytosol] + core oligosaccharide lipid A [periplasm] + Phosphate [cytosol] + ADP [cytosol] | several | - | msbA [b0914] | -
O16 anitgen x4 ligase p | core oligosaccharide lipid A + O16 antigen x4 undecaprenyl diphosphate → O16 antigen x4 core oligosaccharide lipid A + Undecaprenyl diphosphate + H | periplasm | - | waaL [b3622] | -
O16 antigen x4 core oligosaccharide lipid A transport p to extracellular | O16 antigen x4 core oligosaccharide lipid A [periplasm] → O16 antigen x4 core oligosaccharide lipid A [extracellular space] | several | - | - | -
core oligosaccharide lipid A transport via vector p to extracellular | core oligosaccharide lipid A [periplasm] → core oligosaccharide lipid A [extracellular space] | several | - | - | -
core oligosaccharide lipid Ahexadecanoate transferase n C160 extracellular membrane | Hexadecanoate n C160 + H + core oligosaccharide lipid A → H2O + hepta acylated core oligosaccharide lipid A E coli | extracellular space | - | pagP [b0622] | -
lipid A transport via ABC system p | KDO 2 lipid A [cytosol] + ATP [cytosol] + H2O [cytosol] → KDO 2 lipid A [periplasm] + H [cytosol] + Phosphate [cytosol] + ADP [cytosol] | several | - | msbA [b0914] | -
phosphoethanolamine transferase c C161 | KDO 2 lipid A + phosphatidylethanolamine dioctadec 11 enoyl n C181 → 1 2 Diacyl sn glycerol dioctadec 11 enoyl n C181 + phosphoethanolamine KDO 2 lipid A | periplasm | - | eptB [b3546] | -
phosphoethanolamine lipid A transport via vector p to extracellular | phosphoethanolamine KDO 2 lipid A [periplasm] → phosphoethanolamine KDO 2 lipid A [extracellular space] | several | - | - | -
phosphoethanolamine transferase c C161 | KDO 2 lipid A + phosphatidylethanolamine dihexadec 9enoyl n C161 → 1 2 Diacyl sn glycerol dihexadec 9 enoyl n C161 + phosphoethanolamine KDO 2 lipid A | periplasm | - | eptB [b3546] | -
lipid A transport via vector p to extracellular | KDO 2 lipid A [periplasm] → KDO 2 lipid A [extracellular space] | several | - | - | -
Lipid Ahexadecanoate transferase n C160 extracellular membrane | Hexadecanoate n C160 + H + KDO 2 lipid A → hepta acylated KDO 2 lipid A + H2O | extracellular space | - | pagP [b0622] | -
sedoheptulose 7 phosphate isomerase | Sedoheptulose 7 phosphate → D Glycero D manno heptose 7 phosphate | cytosol | - | gmhA [b0222] | -
D glycero D manno heptose 7 phosphate kinase | D Glycero D manno heptose 7 phosphate + ATP → H + ADP + D Glycero D manno heptose 1 7 bisphosphate | cytosol | - | hldE [b3052] | -
D glycero D manno heptose 1 7 bisphosphate phosphatase | H2O + D Glycero D manno heptose 1 7 bisphosphate → D Glycero D manno heptose 1 phosphate + Phosphate | cytosol | - | gmhB [b0200] | -
D glycero D manno hepose 1 phosphate adenyltransferase | H + ATP + D Glycero D manno heptose 1 phosphate → Diphosphate + ADP D glycero D manno heptose | cytosol | 2.7.7.70 | hldE [b3052] | -
rhamanosyl N acetylglucosamyl undecaprenyl diphosphate O acetyltransferase LPS O16 antigen biosynthesis | Acetyl CoA + rhamanosyl N acetylglucosamyl undecaprenyl diphosphate → O acetyl rhamanosyl N acetylglucosamyl undecaprenyl diphosphate + CoA | cytosol | - | wbbJ [b2033] | -
glucosyltransferase I LPS O16 antigen biosynthesis | O acetyl rhamanosyl N acetylglucosamyl undecaprenyl diphosphate + UDPglucose → glucosyl O acetyl rhamanosyl N acetylglucosamyl undecaprenyl diphosphate + H + UDP | cytosol | - | wbbK [b2032] | -
galactofuranosyltransferase LPS O16 antigen biosynthesis | glucosyl O acetyl rhamanosyl N acetylglucosamyl undecaprenyl diphosphate + UDP D galacto 1 4 furanose → galactofuranosyl glucosyl O acetyl rhamanosyl N acetylglucosamyl undecaprenyl diphosphate + H + UDP | cytosol | - | wbbI [b2034] | -
glucosyltransferase II LPS O16 antigen biosynthesis | galactofuranosyl glucosyl O acetyl rhamanosyl N acetylglucosamyl undecaprenyl diphosphate + UDPglucose → H + O16 antigen undecaprenyl diphosphate + UDP | cytosol | - | - | -
O16 antigen flippase cytoplasm to p | O16 antigen undecaprenyl diphosphate [cytosol] → O16 antigen undecaprenyl diphosphate [periplasm] | several | - | rfbX [b2037] | -
O16 antigen polymerase p | O16 antigen undecaprenyl diphosphate + O16 antigen x3 undecaprenyl diphosphate → Undecaprenyl diphosphate + O16 antigen x4 undecaprenyl diphosphate + H | periplasm | - | wzzB [b2027] and wbbH [b2035] | -
O16 antigen polymerase p | 2 O16 antigen undecaprenyl diphosphate → Undecaprenyl diphosphate + O16 antigen x2 undecaprenyl diphosphate + H | periplasm | - | wzzB [b2027] and wbbH [b2035] | -
O16 antigen polymerase p | O16 antigen undecaprenyl diphosphate + O16 antigen x2 undecaprenyl diphosphate → Undecaprenyl diphosphate + O16 antigen x3 undecaprenyl diphosphate + H | periplasm | - | wzzB [b2027] and wbbH [b2035] | -

Genes: waaJ, lpxP, waaO, lpxM, waaG, lpxL, wzzE, wzyE, waaB, gmhB, rfbX, arnT, rfaD, wzxE, wzzB, wbbH, lpxD, msbA, waaL, pagP, eptB, lpxB, arnA, kdsA, kdsC, lpxC, wbbI, lpxK, wbbK, waaS, hldE, waaC, waaU, waaF, waaQ, waaP, waaY, arnB, kdsB, waaA, waaZ, arnC, gmhA, lpxH, wbbJ, lpxA, acpP

Subsystem: Lipopolysaccharide Biosynthesis  Recycling